AGORA2 Escherichia coli 95 0083: Glycine, serine, alanine, and threonine metabolism
Organism: Escherichia coli 95 0083
21 reactions and 33 genes.

- L-aspartate + ATP → 4-Phospho-L-aspartate + ADP in the cytosol. aspartate kinase, irreversible, encoded by 1051346.3.39.peg or 1051346.3.4748.peg or 1051346.3.5196.peg.
- L-Aspartate 4-semialdehyde + NADP+ + phosphate ⇌ 4-Phospho-L-aspartate + H+ + NADPH in the cytosol. aspartate-semialdehyde dehydrogenase (EC 1.2.1.11), encoded by 1051346.3.2938_2.peg or 1051346.3.4069_2.peg.
- Choline + NAD+ → betaine aldehyde + H+ + NADH in the cytosol. choline dehydrogenase (EC 1.1.1.-, 1.1.1.1), encoded by EC950083_RS04555 or EC950083_RS21630 or EC950083_RS14975 or EC950083_RS16105 or EC950083_RS00690 or EC950083_RS10670.
- betaine aldehyde + H2O + NAD+ → glycine betaine + 2 H+ + NADH in the cytosol. betaine-aldehyde dehydrogenase (EC 1.2.1.8), encoded by EC950083_RS00175.
- betaine aldehyde + H2O + NADP+ → glycine betaine + 2 H+ + NADPH in the cytosol. betaine-aldehyde dehydrogenase (EC 1.2.1.8), encoded by EC950083_RS00175.
- L-homoserine + NAD+ ⇌ L-Aspartate 4-semialdehyde + H+ + NADH in the cytosol. homoserine dehydrogenase (NADH) (EC 1.1.1.3), encoded by 1051346.3.39_1.peg or 1051346.3.5196_1.peg.
- L-homoserine + NADP+ ⇌ L-Aspartate 4-semialdehyde + H+ + NADPH in the cytosol. homoserine dehydrogenase (NADPH) (EC 1.1.1.3), encoded by 1051346.3.39.peg or 1051346.3.5196.peg.
- ATP + L-homoserine → ADP + H+ + O-phosphonato-L-homoserine(2-) in the cytosol. homoserine kinase (EC 2.7.1.39), encoded by 1051346.3.40_6.peg.
- H2O + O-phosphonato-L-homoserine(2-) → phosphate + L-threonine in the cytosol. Threonine Synthase (EC 4.2.3.1), encoded by 1051346.3.41.peg.
- L-threonine → Acetaldehyde + Glycine in the cytosol. Threonine aldolase, encoded by 1051346.3.1009.peg.
- Glycine + H+ + Lipoylprotein → S-Aminomethyldihydrolipoylprotein + CO2 in the cytosol. glycine-cleavage complex (EC 1.4.4.2), encoded by EC950083_RS07730.
- S-Aminomethyldihydrolipoylprotein + 5,6,7,8-Tetrahydrofolate → Dihydrolipolprotein + 5,10-Methylenetetrahydrofolate + Ammonium in the cytosol. glycine cleavage complex (EC 2.1.2.10), encoded by (EC950083_RS07720 and EC950083_RS07725) or (EC950083_RS09720 or WP_001028610.1).
- Dihydrolipolprotein + NAD+ → H+ + Lipoylprotein + NADH in the cytosol. glycine-cleavage complex (EC 1.8.1.4), encoded by EC950083_RS22660 or (EC950083_RS07730 and EC950083_RS07725) or unknown genes and EC950083_RS07725).
- L-serine + 5,6,7,8-Tetrahydrofolate ⇌ Glycine + H2O + 5,10-Methylenetetrahydrofolate in the cytosol. Glycine Hydroxymethyltransferase, Reversible (EC 2.1.2.1), encoded by 1051346.3.3162.peg.
- Acetyl-CoA + Glycine ⇌ L-2-amino-3-oxobutanoic acid + CoA in the cytosol. glycine C-acetyltransferase (EC 2.3.1.29), encoded by 1051346.3.4284_4.peg.
- NAD+ + L-threonine → L-2-amino-3-oxobutanoic acid + H+ + NADH in the cytosol. L-threonine dehydrogenase (EC 1.1.1.103), encoded by 1051346.3.4283.peg.
- L-threonine → 2-Oxobutanoate + Ammonium in the cytosol. L-Threonine Deaminase (EC 4.3.1.19), encoded by 1051346.3.3793_2.peg or 1051346.3.4482_3.peg.
- H2O + H+ + O-Carbamoyl-L-serine ⇌ CO2 + 2 Ammonium + Pyruvate in the cytosol. O-carbamoyl-L-serine ammonia-lyase (decarboxylating; pyruvate-forming), encoded by WP_000626399.1.
- 3-phosphonatooxypyruvate(3-) + L-glutamate → 2-Oxoglutarate + O-Phospho-L-serine in the cytosol. Phosphoserine Transaminase (EC 2.6.1.52), encoded by 1051346.3.1045_2.peg.
- H2O + O-Phospho-L-serine → phosphate + L-serine in the cytosol. Phosphoserine Phosphatase (L-Serine) (EC 3.1.3.3), encoded by 1051346.3.22_4.peg.
- D-serine → Ammonium + Pyruvate in the cytosol. d_Serine deaminase (EC 4.3.1.18), encoded by WP_000426437.1 or EC950083_RS10295.

Genes: 1051346.3.2938_2.peg, 1051346.3.4069_2.peg, 1051346.3.39.peg, 1051346.3.4748.peg, 1051346.3.5196.peg, EC950083_RS00175, EC950083_RS04555, EC950083_RS21630, EC950083_RS14975, EC950083_RS16105, EC950083_RS00690, EC950083_RS10670, EC950083_RS07730, EC950083_RS07720, EC950083_RS07725, EC950083_RS09720, WP_001028610.1, EC950083_RS22660, 1051346.3.3162.peg, 1051346.3.4284_4.peg, 1051346.3.39_1.peg, 1051346.3.5196_1.peg, 1051346.3.40_6.peg, WP_000626399.1, 1051346.3.1045_2.peg, 1051346.3.22_4.peg, WP_000426437.1, EC950083_RS10295, 1051346.3.1009.peg, 1051346.3.4283.peg, 1051346.3.3793_2.peg, 1051346.3.4482_3.peg, 1051346.3.41.peg